Path2Models BMID000000140595: Carbon fixation pathways in prokaryotes
Organism: Desulfovibrio vulgaris (strain Miyazaki F / DSM 19637)
21 reactions and 50 genes.
The model assigns no subsystems; reactions are grouped by the KEGG pathway of their KEGG reaction, so a group may be only a fragment of its pathway. Arrows are two-way because the pipeline did not curate directions.

reaction | equation | compartment | EC | gene rule | PMID
MNXR4958_i: Succinate:CoA ligase (ADP-forming) | ADP + phosphate + succinyl-CoA(5-) <-> CoA + succinate(2-) + ATP | intracellular | 6.2.1.4, 6.2.1.5 | DvMF_0026 | -
MNXR55430_i: Succinate:(acceptor) oxidoreductase | H(+) + succinate(2-) + FAD <-> H(+) + FADH2 + fumarate(2-) | intracellular | 1.3.5.1, 1.3.99.1 | DvMF_1127 or DvMF_2458 or DvMF_2459 or DvMF_2460 | -
MNXR2338_i: (S)-malate hydro-lyase (fumarate-forming) | H2O + fumarate(2-) <-> (S)-malate | intracellular | 4.2.1.2 | DvMF_2075 or DvMF_2461 or DvMF_2462 | -
MNXR14596_i: succinyl-CoA:malate CoA-transferase | succinyl-CoA(5-) + (S)-malate <-> (S)-malyl-CoA + succinate(2-) | intracellular | 2.8.3.- | DvMF_0026 | -
MNXR30609_i: isocitrate hydro-lyase (cis-aconitate-forming) | H2O + cis-aconitate(3-) <-> isocitrate(3-) | intracellular | 4.2.1.3 | DvMF_3021 | -
MNXR31729_i: Isocitrate:NADP+ oxidoreductase (decarboxylating) | CO(2) + 2-oxoglutarate + NADPH <-> NADP(+) + isocitrate(3-) | intracellular | 1.1.1.42 | DvMF_1739 | -
MNXR3642_i: 5,10-methylenetetrahydrofolate:NADP+ oxidoreductase | (6R)-5,10-methylenetetrahydrofolate + NADP(+) <-> (6R)-5,10-methenyltetrahydrofolate + NADPH | intracellular | 1.5.1.5 | DvMF_1809 | -
MNXR3641_i: 5,10-Methenyltetrahydrofolate 5-hydrolase (decyclizing) | H2O + (6R)-5,10-methenyltetrahydrofolate <-> H(+) + 10-formyltetrahydrofolate(2-) | intracellular | 3.5.4.9, 6.3.4.3 | DvMF_1809 | -
MNXR2319_i: Formate:tetrahydrofolate ligase (ADP-forming) | ATP + formate + (6S)-5,6,7,8-tetrahydrofolate <-> 10-formyltetrahydrofolate(2-) + ADP + phosphate | intracellular | 3.5.4.9, 6.3.4.3 | DvMF_1942 or DvMF_1946 or DvMF_2756 or DvMF_2769 | -
MNXR6148_i: formate:NADP+ oxidoreductase | formate + NADP(+) <-> CO(2) + NADPH | intracellular | 1.2.1.2, 1.2.1.43 | DvMF_0643 or DvMF_0646 or DvMF_0647 or DvMF_1216 or DvMF_1217 or DvMF_2533 or DvMF_2534 | -
MNXR3972_i: 2-oxoglutarate:ferredoxin oxidoreductase (decarboxylating) | 2 H(+) + CO(2) + 2 reduced ferredoxin + succinyl-CoA(5-) <-> CoA + 2 oxidized ferredoxin + 2-oxoglutarate | intracellular | 1.2.7.3 | DvMF_0184 or DvMF_0185 or DvMF_0602 or DvMF_0603 or DvMF_0604 or DvMF_0605 or DvMF_2054 or DvMF_2055 or DvMF_2056 or DvMF_2057 or DvMF_0222 | -
MNXR8397_i: carbon-monoxide,water:ferredoxin oxidoreductase | CO(2) + reduced ferredoxin <-> oxidized ferredoxin + H2O + carbon monoxide(1+) | intracellular | 1.2.7.4 | DvMF_2233 or DvMF_3187 | -
MNXR56605_i: pyruvate:ferredoxin 2-oxidoreductase (CoA-acetylating) | H(+) + CO(2) + reduced ferredoxin + acetyl-CoA(4-) <-> CoA + oxidized ferredoxin + pyruvate | intracellular | 1.2.7.-, 1.2.7.1 | DvMF_0222 or DvMF_1860 | -
MNXR4112_i: Pyruvate:carbon-dioxide ligase (ADP-forming) | pyruvate + ATP + bicarbonate <-> H(+) + oxaloacetate + ADP + phosphate | intracellular | 6.4.1.1 | DvMF_0417 | -
MNXR4414_i: ATP:pyruvate,water phosphotransferase | H2O + pyruvate + ATP <-> 2 H(+) + AMP + phosphoenolpyruvate + phosphate | intracellular | 2.7.9.2 | DvMF_0416 or DvMF_1987 or DvMF_1990 or DvMF_2187 or DvMF_2339 or DvMF_0965 | -
MNXR443_i: citrate hydro-lyase (cis-aconitate-forming) | H2O + cis-aconitate(3-) <-> citrate | intracellular | 4.2.1.3, 4.2.1.4 | DvMF_3021 | -
MNXR4502_i: acetyl-CoA:phosphate acetyltransferase | CoA + acetyl phosphate(2-) <-> acetyl-CoA(4-) + phosphate | intracellular | 2.3.1.8 | DvMF_1864 | -
MNXR453_i: Acetate:CoA ligase (AMP-forming) | diphosphate(3-) + AMP + acetyl-CoA(4-) <-> CoA + acetate + ATP | intracellular | 6.2.1.1 | DvMF_0003 or DvMF_1775 or DvMF_2783 | -
MNXR390_i: ATP:acetate phosphotransferase | acetyl phosphate(2-) + ADP <-> acetate + ATP | intracellular | 2.7.2.1, 2.7.2.15 | DvMF_1865 | -
MNXR358_i: Acetyl-CoA:carbon-dioxide ligase (ADP-forming) | H(+) + malonyl-CoA(5-) + ADP + phosphate <-> acetyl-CoA(4-) + ATP + bicarbonate | intracellular | 6.4.1.2 | DvMF_0816 | -
MNXR3644_i: 5-methyltetrahydrofolate:NAD+ oxidoreductase | H(+) + NADH(2-) + (6R)-5,10-methylenetetrahydrofolate <-> 5-methyltetrahydrofolate(2-) + NAD(+) | intracellular | 1.5.1.20 | DvMF_3034 | -

Genes: DvMF_0003, DvMF_1775, DvMF_2783, DvMF_0184, DvMF_0185, DvMF_0602, DvMF_0603, DvMF_0604, DvMF_0605, DvMF_2054, DvMF_2055, DvMF_2056, DvMF_2057, DvMF_0222, DvMF_0026, DvMF_2075, DvMF_2461, DvMF_2462, DvMF_3021, DvMF_0417, DvMF_1864, DvMF_1865, DvMF_1739, DvMF_0416, DvMF_1987, DvMF_1990, DvMF_2187, DvMF_2339, DvMF_0965, DvMF_0816, DvMF_1127, DvMF_2458, DvMF_2459, DvMF_2460, DvMF_3034, DvMF_1809, DvMF_2233, DvMF_3187, DvMF_1942, DvMF_1946, DvMF_2756, DvMF_2769, DvMF_1860, DvMF_0643, DvMF_0646, DvMF_0647, DvMF_1216, DvMF_1217, DvMF_2533, DvMF_2534